One subsystem of Buchnera aphidicola str. APS (Acyrthosiphon pisum) (ModelSEED/ProjectNotebooks), a genome-scale metabolic model of Buchnera aphidicola str. APS (Acyrthosiphon pisum): 5 reactions and 4 genes.
The model file names no subsystems; reactions are grouped by the subsystem or pathway that their identifiers have in BiGG, VMH, KEGG or MetaCyc, so a group may be only a fragment of its pathway.

1. D-Glucosamine 1-phosphate 1,6-phosphomutase, EC 5.4.2.10
   D-Glucosamine1-phosphate ⇌ D-Glucosamine phosphate  (cytosol)
   Genes: peg_366

2. Acetyl-CoA:D-glucosamine-1-phosphate N-acetyltransferase, EC 2.3.1.157
   D-Glucosamine1-phosphate + Acetyl-CoA → CoA + N-Acetyl-D-glucosamine1-phosphate + H+  (cytosol)
   Genes: peg_36

3. UTP:N-acetyl-alpha-D-glucosamine-1-phosphate uridylyltransferase, EC 2.7.7.23
   N-Acetyl-D-glucosamine1-phosphate + UTP ⇌ PPi + UDP-N-acetylglucosamine  (cytosol)
   Genes: peg_36

4. Phosphoenolpyruvate:UDP-N-acetyl-D-glucosamine, EC 2.5.1.7
   Phosphoenolpyruvate + UDP-N-acetylglucosamine ⇌ H+ + UDP-N-acetylglucosamine enolpyruvate + Phosphate  (cytosol)
   Genes: peg_371

5. UDP-N-acetylmuramate:NADP+ oxidoreductase, EC 1.1.1.158, 1.3.1.98
   NADPH + H+ + UDP-N-acetylglucosamine enolpyruvate → NADP + UDP-MurNAc  (cytosol)
   Genes: peg_50

Genes: peg_366, peg_36, peg_371, peg_50

Subsystem: Amino sugar and nucleotide sugar metabolism